411485.10 (emmamglass/ProbioticsAndWomensHealth): Fatty acid biosynthesis
Organism: Faecalibacterium prausnitzii M21/2
35 reactions and 15 genes.
The model file names no subsystems; reactions are grouped by the subsystem or pathway that their identifiers have in BiGG, VMH, KEGG or MetaCyc, so a group may be only a fragment of its pathway.
Identifiers like fpa:FPR_14890 are KEGG genes, often of other species, which seem to stand in for this genome's matching genes.

1. (3R)-3-Hydroxypalmitoyl-[acyl-carrier-protein]:NADP+ oxidoreductase (rxn31257_c), EC 1.1.1.100, 2.3.1.85, 2.3.1.86
   R-3-hydroxypalmitoyl-acyl-carrierprotein- + NADP + 2 H+ <=> NADPH + 3-oxohexadecanoyl-acp  (cytosol)
   Genes: fpa:FPR_14890 or fpra:CG447_07725 or dwd:DSCW_59070

2. 3-oxoacyl-[acyl-carrier-protein] synthase (rxn31276_c), EC 2.3.1.179, 2.3.1.180, 2.3.1.41
   Myristoyl-ACP + Malonyl-acyl-carrierprotein- <=> 3-oxohexadecanoyl-acp + CO2 + ACP  (cytosol)
   Genes: fpa:FPR_14900

3. 3-oxo-hexanoyl-[acyl-carrier protein] synthase (rxn38482_c), EC 2.3.1.179, 2.3.1.180, 2.3.1.41
   Butyryl-ACP + Malonyl-acyl-carrierprotein- <=> CO2 + 3-Oxohexanoyl-[acp] + ACP  (cytosol)
   Genes: fpa:FPR_14900

4. 3-Hydroxyhexanoyl-[Acyl-Carrier Protein] Reductase (rxn38484_c), EC 1.1.1.100, 2.3.1.85, 2.3.1.86
   D-3-Hydroxyhexanoyl-[acp] + NADP <=> NADPH + 3-Oxohexanoyl-[acp]  (cytosol)
   Genes: fpa:FPR_14890 or fpra:CG447_07725 or dwd:DSCW_59070

5. 3-oxo-decanoyl-[acyl-carrier protein] synthase (rxn38486_c), EC 2.3.1.179, 2.3.1.180, 2.3.1.41
   Octanoyl-ACP + Malonyl-acyl-carrierprotein- <=> 3-oxodecanoyl-acp + CO2 + ACP  (cytosol)
   Genes: fpa:FPR_14900

6. (3R)-3-Hydroxydecanoyl-[acyl-carrier-protein]:NADP+ oxidoreductase (rxn31255_c), EC 1.1.1.100, 2.3.1.85, 2.3.1.86
   (R)-3-Hydroxydecanoyl-[acyl-carrier protein] + NADP <=> NADPH + H+ + 3-oxodecanoyl-acp  (cytosol)
   Genes: fpa:FPR_14890 or fpra:CG447_07725 or dwd:DSCW_59070

7. Beta-Ketoacyl-Acp Synthetase (rxn38490_c), EC 2.3.1.179, 2.3.1.180, 2.3.1.41
   Dodecanoyl-ACP + Malonyl-acyl-carrierprotein- <=> 3-oxotetradecanoyl-acp + CO2 + ACP  (cytosol)
   Genes: fpa:FPR_14900

8. 3-Oxo-Meristoyl-[Acyl-Carrier Protein] Reductase (rxn38492_c), EC 1.1.1.100, 2.3.1.85, 2.3.1.86
   HMA + NADP <=> NADPH + 3-oxotetradecanoyl-acp  (cytosol)
   Genes: fpa:FPR_14890 or fpra:CG447_07725 or dwd:DSCW_59070

9. 3-oxo-octanoyl-[acyl-carrier protein] synthase (rxn38485_c), EC 2.3.1.179, 2.3.1.180, 2.3.1.41
   Hexanoyl-ACP + H+ + Malonyl-acyl-carrierprotein- <=> 3-oxooctanoyl-acp + CO2 + ACP  (cytosol)
   Genes: fpa:FPR_14900

10. (3R)-3-Hydroxyoctanoyl-[acyl-carrier-protein]:NADP+ oxidoreductase (rxn31256_c), EC 1.1.1.100, 2.3.1.85, 2.3.1.86
   (R)-3-Hydroxyoctanoyl-[acyl-carrier protein] + NADP <=> NADPH + H+ + 3-oxooctanoyl-acp  (cytosol)
   Genes: fpa:FPR_14890 or fpra:CG447_07725 or dwd:DSCW_59070

11. Acetoacetyl-[Acyl-Carrier Protein] Synthase (rxn37965_c), EC 2.3.1.179, 2.3.1.180, 2.3.1.41
   Acetyl-ACP + Malonyl-acyl-carrierprotein- <=> Acetoacetyl-ACP + CO2 + ACP  (cytosol)
   Genes: fpa:FPR_14900

12. (3R)-3-Hydroxybutanoyl-[acyl-carrier protein]:NADP+ oxidoreductase (rxn31254_c), EC 1.1.1.100, 2.3.1.85, 2.3.1.86
   (R)-3-Hydroxybutanoyl-[acyl-carrier protein] + NADP <=> NADPH + Acetoacetyl-ACP  (cytosol)
   Genes: fpa:FPR_14890 or fpra:CG447_07725 or dwd:DSCW_59070

13. 3-oxo-dodecanoyl-[acyl-carrier protein] synthase (rxn38487_c), EC 2.3.1.179, 2.3.1.180, 2.3.1.41
   Decanoyl-ACP + Malonyl-acyl-carrierprotein- <=> 3-oxododecanoyl-acp + CO2 + ACP  (cytosol)
   Genes: fpa:FPR_14900

14. 3-Oxo-Dodecanoyl-[Acyl-Carrier Protein] Reductase (rxn38489_c), EC 1.1.1.100, 2.3.1.85, 2.3.1.86
   D-3-Hydroxydodecanoyl-[acp] + NADP <=> NADPH + 3-oxododecanoyl-acp  (cytosol)
   Genes: fpa:FPR_14890 or fpra:CG447_07725 or dwd:DSCW_59070

15. 3-Oxoacyl-[Acyl-Carrier-Protein] Synthase Homolog (rxn30096_c), EC 2.3.1.-, 2.3.1.179, 2.3.1.41
   hexadecanoyl-acp + H+ + Malonyl-acyl-carrierprotein- <=> 3-Oxostearoyl-[acp] + CO2 + ACP  (cytosol)
   Genes: fpa:FPR_14900

16. FabD (rxn30156_c), EC 2.3.1.39, 2.3.1.85, 2.3.1.86
   H+ + Malonyl-CoA + ACP <=> CoA + Malonyl-acyl-carrierprotein-  (cytosol)
   Genes: fpa:FPR_14880

17. Fatty-Acyl-Acp Hydrolase (N-C8:0) (rxn34727_c), EC 3.1.2.-, 3.1.2.14
   H2O + Octanoyl-ACP <=> octanoate + H+ + ACP  (cytosol)
   Genes: fpa:FPR_28760

18. Fatty-Acyl-Acp Hydrolase (N-C10:0) (rxn34719_c), EC 3.1.2.-, 3.1.2.14
   H2O + Decanoyl-ACP <=> Decanoate + H+ + ACP  (cytosol)
   Genes: fpa:FPR_28760

19. 3.1.2.21-RXN (rxn37968_c), EC 3.1.2.14
   H2O + Dodecanoyl-ACP <=> ddca + H+ + ACP  (cytosol)
   Genes: fpa:FPR_28760

20. ACCOACr (rxn38011_c), EC 6.4.1.2
   ATP + Acetyl-CoA + H2CO3 => ADP + Phosphate + H+ + Malonyl-CoA  (cytosol)
   Genes: fpa:FPR_14830 or fpa:FPR_14840

21. 2enoyl-acp reductase (c4:0) (rxn31253_c), EC 1.3.1.9, 2.3.1.86
   NAD + Butyryl-ACP <=> But-2-enoyl-[acyl-carrier protein] + NADH + 2 H+  (cytosol)
   Genes: fpa:FPR_14860

22. Crotonoyl-[Acyl-Carrier-Protein] Hydratase (rxn31321_c), EC 4.2.1.58
   (R)-3-Hydroxybutanoyl-[acyl-carrier protein] <=> H2O + But-2-enoyl-[acyl-carrier protein]  (cytosol)
   Genes: fpa:FPR_14910

23. C-acyltransferase(decarboxylating, oxoacyl- and enoyl-reducing) (rxn31275_c), EC 1.3.1.9, 2.3.1.86
   NAD + Myristoyl-ACP <=> (2E)-Tetradecenoyl-[acp] + NADH + 2 H+  (cytosol)
   Genes: fpa:FPR_14860

24. Fatty-Acid Synthase (rxn31326_c), EC 2.3.1.85, 2.3.1.86, 4.2.1.59
   HMA <=> H2O + (2E)-Tetradecenoyl-[acp]  (cytosol)
   Genes: fpa:FPR_14910

25. Trans Dodec-2-Enoyl-[Acp] Reductase (rxn25749_c), EC 1.3.1.9, 2.3.1.86
   NAD + Dodecanoyl-ACP <=> (2E)-Dodecenoyl-[acp] + NADH + 2 H+  (cytosol)
   Genes: fpa:FPR_14860

26. Fatty-Acid Synthase (rxn31325_c), EC 2.3.1.85, 2.3.1.86, 4.2.1.58
   D-3-Hydroxydodecanoyl-[acp] <=> H2O + (2E)-Dodecenoyl-[acp]  (cytosol)
   Genes: fpa:FPR_14910

27. 2enoyl-acp reductase (c16:0) (rxn31277_c), EC 1.3.1.9, 2.3.1.86
   NAD + hexadecanoyl-acp <=> (2E)-Hexadecenoyl-[acp] + NADH + H+  (cytosol)
   Genes: fpa:FPR_14860

28. Fatty-Acid Synthase (rxn31327_c), EC 2.3.1.85, 2.3.1.86, 4.2.1.61
   2 H+ + R-3-hydroxypalmitoyl-acyl-carrierprotein- <=> H2O + (2E)-Hexadecenoyl-[acp]  (cytosol)
   Genes: fpa:FPR_14910

29. Trans Oct-2-Enoyl-[Acp] Reductase (rxn25746_c), EC 1.3.1.9, 2.3.1.86
   NAD + Octanoyl-ACP <=> (2E)-Octenoyl-[acp] + NADH + H+  (cytosol)
   Genes: fpa:FPR_14860

30. Fatty-Acid Synthase (rxn31323_c), EC 2.3.1.85, 2.3.1.86, 4.2.1.58
   (R)-3-Hydroxyoctanoyl-[acyl-carrier protein] <=> H2O + (2E)-Octenoyl-[acp]  (cytosol)
   Genes: fpa:FPR_14910

31. 2enoyl-acp reductase (c10:0) (rxn31272_c), EC 1.3.1.9, 2.3.1.86
   NAD + Decanoyl-ACP <=> (2E)-Decenoyl-[acp] + NADH + 2 H+  (cytosol)
   Genes: fpa:FPR_14860

32. Fatty-Acid Synthase (rxn31324_c), EC 2.3.1.85, 2.3.1.86, 4.2.1.58
   (R)-3-Hydroxydecanoyl-[acyl-carrier protein] <=> H2O + H+ + (2E)-Decenoyl-[acp]  (cytosol)
   Genes: fpa:FPR_14910

33. Trans Hex-2-Enoyl-[Acp]-Reductase (rxn25745_c), EC 1.3.1.9, 2.3.1.86
   NAD + Hexanoyl-ACP <=> (2E)-Hexenoyl-[acp] + NADH + H+  (cytosol)
   Genes: fpa:FPR_14860

34. Fatty-Acid Synthase (rxn31322_c), EC 2.3.1.85, 2.3.1.86, 4.2.1.58
   D-3-Hydroxyhexanoyl-[acp] <=> H2O + (2E)-Hexenoyl-[acp]  (cytosol)
   Genes: fpa:FPR_14910

35. Acyl-Coenzyme A Ligase (rxn37337_c), EC 6.2.1.3
   Palmitate + ATP + CoA => Palmitoyl-CoA + PPi + AMP + H+  (cytosol)
   Genes: fpa:FPR_12530 or abas:ACPOL_5833 or fmo:C4N19_11830 or fpa:FPR_02970 or bgm:CAL15_20670

Genes: fpa:FPR_14900, fpa:FPR_14890, fpra:CG447_07725, dwd:DSCW_59070, fpa:FPR_14830, fpa:FPR_14840, fpa:FPR_14860, fpa:FPR_12530, abas:ACPOL_5833, fmo:C4N19_11830, fpa:FPR_02970, bgm:CAL15_20670, fpa:FPR_14880, fpa:FPR_28760, fpa:FPR_14910